Cardiolipin Biosynthesis CL(18:2(9Z,12Z)/22:5(7Z,10Z,13Z,16Z,19Z)/22:5(7Z,10Z,13Z,16Z,19Z)/22:6(4Z,7Z,10Z,13Z,16Z,19Z)) (SMP0071947, PW072963)

Organism: Mus musculus
Category: Metabolic

Summary
Cardiolipin (CL) is an important component of the inner mitochondrial membrane where it constitutes about 20% of the total lipid composition. It is essential for the optimal function of numerous enzymes that are involved in mitochondrial energy metabolism (Wikipedia). Cardiolipin biosynthesis occurs mainly in the mitochondria, but there also exists an alternative synthesis route for CDP-diacylglycerol that takes place in the endoplasmic reticulum. This second route may supplement this pathway. All membrane-localized enzymes are coloured dark green in the image. First, dihydroxyacetone phosphate (or glycerone phosphate) from glycolysis is used by the cytosolic enzyme glycerol-3-phosphate dehydrogenase [NAD(+)] to synthesize sn-glycerol 3-phosphate. Second, the mitochondrial outer membrane enzyme glycerol-3-phosphate acyltransferase esterifies an acyl-group to the sn-1 position of sn-glycerol 3-phosphate to form 1-acyl-sn-glycerol 3-phosphate (lysophosphatidic acid or LPA). Third, the enzyme 1-acyl-sn-glycerol-3-phosphate acyltransferase converts LPA into phosphatidic acid (PA or 1,2-diacyl-sn-glycerol 3-phosphate) by esterifying an acyl-group to the sn-2 position of the glycerol backbone. PA is then transferred to the inner mitochondrial membrane to continue cardiolipin synthesis. Fourth, magnesium-dependent phosphatidate cytidylyltransferase catalyzes the conversion of PA into CDP-diacylglycerol. Fifth, CDP-diacylglycerol--glycerol-3-phosphate 3-phosphatidyltransferase synthesizes phosphatidylglycerophosphate (PGP). Sixth, phosphatidylglycerophosphatase and protein-tyrosine phosphatase dephosphorylates PGP to form phosphatidylglycerol (PG). Last, cardiolipin synthase catalyzes the synthesis of cardiolipin by transferring a phosphatidyl group from a second CDP-diacylglycerol to PG. It requires a divalent metal cation cofactor.

Proteins
Glycerol-3-phosphate acyltransferase 1, mitochondrial (Gpam, Q61586); Phosphatidylglycerophosphatase and protein-tyrosine phosphatase 1 (Ptpmt1, Q66GT5); CDP-diacylglycerol--glycerol-3-phosphate 3-phosphatidyltransferase, mitochondrial (Pgs1, Q8BHF7); Phosphatidate cytidylyltransferase 2 (Cds2, Q99L43); 1-acyl-sn-glycerol-3-phosphate acyltransferase epsilon (Agpat5, Q9D1E8); Cardiolipin synthase (CMP-forming) (Crls1, Q80ZM8); Glycerol-3-phosphate dehydrogenase [NAD(+)], cytoplasmic (Gpd1, P13707)

Metabolites
CDP-DG(18:2(9Z,12Z)/22:5(7Z,10Z,13Z,16Z,19Z)); CDP-DG(22:5(7Z,10Z,13Z,16Z,19Z)/22:6(4Z,7Z,10Z,13Z,16Z,19Z)); CL(18:2(9Z,12Z)/22:5(7Z,10Z,13Z,16Z,19Z)/22:5(7Z,10Z,13Z,16Z,19Z)/22:6(4Z,7Z,10Z,13Z,16Z,19Z)); Clupanodonoyl-CoA; Coenzyme A; Cytidine monophosphate; Cytidine triphosphate; Dihydroxyacetone phosphate; Glycerol 3-phosphate; Hydrogen Ion; LPA(18:2(9Z,12Z)/0:0); Linoleoyl-CoA; NAD; NADH; PA(18:2(9Z,12Z)/22:5(7Z,10Z,13Z,16Z,19Z)); PG(18:2(9Z,12Z)/22:5(7Z,10Z,13Z,16Z,19Z)); PGP(18:2(9Z,12Z)/22:5(7Z,10Z,13Z,16Z,19Z)); Phosphate; Pyrophosphate; Water

Reactions
1. NADH + Dihydroxyacetone phosphate + Hydrogen Ion => NAD + Glycerol 3-phosphate; catalysed by Glycerol-3-phosphate dehydrogenase [NAD(+)], cytoplasmic (Gpd1)
2. Linoleoyl-CoA + Glycerol 3-phosphate => Coenzyme A + LPA(18:2(9Z,12Z)/0:0); catalysed by Glycerol-3-phosphate acyltransferase 1, mitochondrial (Gpam)
3. Clupanodonoyl-CoA + LPA(18:2(9Z,12Z)/0:0) => Coenzyme A + PA(18:2(9Z,12Z)/22:5(7Z,10Z,13Z,16Z,19Z)); catalysed by 1-acyl-sn-glycerol-3-phosphate acyltransferase epsilon (Agpat5)
4. Transport: PA(18:2(9Z,12Z)/22:5(7Z,10Z,13Z,16Z,19Z)) [Mitochondrial Outer Membrane] => PA(18:2(9Z,12Z)/22:5(7Z,10Z,13Z,16Z,19Z)) [Mitochondrial Inner Membrane]
5. PA(18:2(9Z,12Z)/22:5(7Z,10Z,13Z,16Z,19Z)) + Cytidine triphosphate => CDP-DG(18:2(9Z,12Z)/22:5(7Z,10Z,13Z,16Z,19Z)) + Pyrophosphate; catalysed by Phosphatidate cytidylyltransferase 2 (Cds2); EC 2.7.7.41
6. CDP-DG(18:2(9Z,12Z)/22:5(7Z,10Z,13Z,16Z,19Z)) + Glycerol 3-phosphate => Cytidine monophosphate + PGP(18:2(9Z,12Z)/22:5(7Z,10Z,13Z,16Z,19Z)); catalysed by CDP-diacylglycerol--glycerol-3-phosphate 3-phosphatidyltransferase, mitochondrial (Pgs1); EC 2.7.8.5
7. Water + PGP(18:2(9Z,12Z)/22:5(7Z,10Z,13Z,16Z,19Z)) => PG(18:2(9Z,12Z)/22:5(7Z,10Z,13Z,16Z,19Z)) + Phosphate; catalysed by Phosphatidylglycerophosphatase and protein-tyrosine phosphatase 1 (Ptpmt1)
8. PG(18:2(9Z,12Z)/22:5(7Z,10Z,13Z,16Z,19Z)) + CDP-DG(22:5(7Z,10Z,13Z,16Z,19Z)/22:6(4Z,7Z,10Z,13Z,16Z,19Z)) => Cytidine monophosphate + CL(18:2(9Z,12Z)/22:5(7Z,10Z,13Z,16Z,19Z)/22:5(7Z,10Z,13Z,16Z,19Z)/22:6(4Z,7Z,10Z,13Z,16Z,19Z)); catalysed by Cardiolipin synthase (CMP-forming) (Crls1)

Linked pathways
Glycolysis via Dihydroxyacetone phosphate